One subsystem of bin5.mdl (vicru93/Community-scale-metabolic-modelling-in-AD), a genome-scale metabolic model of an organism or community that the file does not name: 3 reactions and 6 genes.
The model file names no subsystems; reactions are grouped by the subsystem or pathway that their identifiers have in BiGG, VMH, KEGG or MetaCyc, so a group may be only a fragment of its pathway.

- L-Aspartate + H+ -> CO2 + beta-Alanine in the cytosol. L-aspartate 1-carboxy-lyase (beta-alanine-forming) (EC 4.1.1.15, 4.1.1.11), encoded by bin5_SPAdes_re-assembly_contigs.fa_assembly.RAST.CDS.842 and bin5_SPAdes_re-assembly_contigs.fa_assembly.RAST.CDS.842_mRNA.
- NADH + 2 H+ + beta-Alanine <-> H2O + NAD + 3-Aminopropanal in the cytosol. 3-aminopropanal:NAD+ oxidoreductase (EC 1.2.1.19, 1.2.1.3, 1.2.1.-, 1.2.1.5), encoded by bin5_SPAdes_re-assembly_contigs.fa_assembly.RAST.CDS.1908_mRNA and bin5_SPAdes_re-assembly_contigs.fa_assembly.RAST.CDS.1908.
- ATP + beta-Alanine + Pantoate -> PPi + AMP + 2 H+ + PAN in the cytosol. (R)-Pantoate:beta-alanine ligase (AMP-forming) (EC 6.3.2.1), encoded by bin5_SPAdes_re-assembly_contigs.fa_assembly.RAST.CDS.843 and bin5_SPAdes_re-assembly_contigs.fa_assembly.RAST.CDS.843_mRNA.

Subsystem: beta-Alanine metabolism